AGORA2 Pseudomonas fragi F1794: Histidine metabolism
Organism: Pseudomonas fragi F1794
18 reactions and 24 genes.
Reactions are grouped by the subsystem they have in other AGORA2 strains.

1. ATP phosphoribosyltransferase (ATPPRT), EC 2.4.2.17
   ATP + 5-Phospho-alpha-D-ribose 1-diphosphate → Diphosphate + 1-(5-Phosphoribosyl)-ATP  (cytoplasm)
   Genes: CJU80_RS06800 or (unknown gene and CJU80_RS00395)
   MetaNetX MNXR68424

2. phosphoribosyl-ATP pyrophosphatase (PRATPP), EC 3.6.1.31
   H2O + 1-(5-Phosphoribosyl)-ATP → H+ + Diphosphate + 1-(5-Phosphoribosyl)-AMP  (cytoplasm)
   Genes: CJU80_RS01110 and CJU80_RS01115
   MetaNetX MNXR4426

3. phosphoribosyl-AMP cyclohydrolase (PRAMPC), EC 3.5.4.19
   H2O + 1-(5-Phosphoribosyl)-AMP → 1-(5-Phosphoribosyl)-5-[(5-phosphoribosylamino)methylideneamino]imidazole-4-carboxamide  (cytoplasm)
   Genes: CJU80_RS01110 and CJU80_RS01115
   MetaNetX MNXR4424

4. 1-(5-phosphoribosyl)-5-[(5-phosphoribosylamino)methylideneamino)imidazole-4-carboxamide isomerase (PRMICI), EC 5.3.1.16
   1-(5-Phosphoribosyl)-5-[(5-phosphoribosylamino)methylideneamino]imidazole-4-carboxamide ⇌ 5-[(5-phospho-1-deoxyribulos-1-ylamino)methylideneamino]-1-(5-phosphoribosyl)imidazole-4-carboxamide  (cytoplasm)
   Genes: CJU80_RS01445
   MetaNetX MNXR4439

5. Imidazole-glycerol-3-phosphate synthase (IG3PS), EC 2.4.2.-
   L-glutamine + 5-[(5-phospho-1-deoxyribulos-1-ylamino)methylideneamino]-1-(5-phosphoribosyl)imidazole-4-carboxamide → 5-Amino-1-(5-Phospho-D-ribosyl)imidazole-4-carboxamide + D-erythro-1-(Imidazol-4-yl)glycerol 3-phosphate + L-glutamate + H+  (cytoplasm)
   Genes: CJU80_RS01440 and CJU80_RS01455
   MetaNetX MNXR31741

6. imidazoleglycerol-phosphate dehydratase (IGPDH), EC 4.2.1.19
   D-erythro-1-(Imidazol-4-yl)glycerol 3-phosphate → H2O + 3-(Imidazol-4-yl)-2-oxopropyl phosphate  (cytoplasm)
   Genes: CJU80_RS01460
   MetaNetX MNXR3090

7. Histidinol-phosphate aminotransferase (EC 2.6.1.9) (HSTPTr)
   2-Oxoglutarate + L-Histidinol phosphate ⇌ L-glutamate + 3-(Imidazol-4-yl)-2-oxopropyl phosphate  (cytoplasm)
   Genes: CJU80_RS15180 and CJU80_RS06790
   MetaNetX MNXR31722

8. Nforglu[c] amidohydrolase (NFORGLUAH), EC 3.5.1.68
   H2O + N-Formyl-L-glutamate ⇌ Formate + L-glutamate  (cytoplasm)
   Genes: CJU80_RS01190
   MetaNetX MNXR31971

9. histidinol-phosphatase (HISTP), EC 3.1.3.15
   H2O + L-Histidinol phosphate → L-Histidinol + phosphate  (cytoplasm)
   Genes: CJU80_RS03590
   MetaNetX MNXR2969

10. L-histidinol:NAD+ oxidoreductase (HISTDOX)
   L-Histidinol + NAD+ ⇌ H+ + L-Histidinal + NADH  (cytoplasm)
   Genes: CJU80_RS06795
   MetaNetX MNXR58251

11. L-histidinal:NAD+ oxidoreductase (HISTLOX)
   H2O + L-Histidinal + NAD+ → 2 H+ + L-histidine + NADH  (cytoplasm)
   Genes: CJU80_RS06795
   MetaNetX MNXR59227

12. Histidase (HISD), EC 4.3.1.3
   L-histidine → Ammonium + Urocanate  (cytoplasm)
   Genes: CJU80_RS01205
   MetaNetX MNXR83116

13. Urocanase (URCN), EC 4.2.1.49
   H2O + Urocanate → 4-Imidazolone-5-propanoate  (cytoplasm)
   Genes: CJU80_RS01210
   KEGG R02914; MetaNetX MNXR105150

14. Imidazolonepropionase (IZPN), EC 3.5.2.7
   4-Imidazolone-5-propanoate + H2O → N-Formimidoyl-L-glutamate + H+  (cytoplasm)
   Genes: CJU80_RS01195
   Rhea 23663; KEGG R02288; MetaNetX MNXR100896

15. formimidoylglutamase (FGLU), EC 3.5.3.8
   N-Formimidoyl-L-glutamate + H2O + H+ → Formamide + L-glutamate  (cytoplasm)
   Genes: CJU80_RS01520
   MetaNetX MNXR33152

16. N-Formimino-L-glutamate iminohydrolase (NFLGLNH), EC 3.5.3.8
   N-Formimidoyl-L-glutamate + H2O + H+ ⇌ N-Formyl-L-glutamate + Ammonium  (cytoplasm)
   Genes: CJU80_RS01225
   MetaNetX MNXR93753

17. Imidazole Acetaldeyde Dehydrogenase (IMACTD), EC 1.2.1.3
   H2O + imidazole-4-acetaldehyde + NAD+ → 2 H+ + imidazol-4-ylacetate + NADH  (cytoplasm)
   Genes: CJU80_RS15560 or CJU80_RS02755 or CJU80_RS02340
   Rhea 31062; KEGG R04065; MetaNetX MNXR95745

18. iad[c] amidohydrolase (INHINDH), EC 3.5.1.4
   H2O + Indole-3-acetamide → indole-3-acetate + Ammonium  (cytoplasm)
   Genes: CJU80_RS10085 or CJU80_RS20680 or CJU80_RS08080
   MetaNetX MNXR81679